De Novo Triacylglycerol Biosynthesis TG(21:0/i-15:0/i-18:0) (SMP0102406, PW103446)

Organism: Mus musculus
Category: Metabolic

Description
A triglyceride (TG, triacylglycerol, TAG, or triacylglyceride) is an ester derived from glycerol and three fatty acids. Triglycerides are the main constituents of body fat in humans and other animals, as well as vegetable fat. They are also present in the blood to enable the bidirectional transference of adipose fat and blood glucose from the liver, and are a major component of human skin oils (Wikipedia). De novo biosynthesis of triglycerides is also known as the phosphatidic acid pathway, and it is mainly associated with the liver and adipose tissue. All membrane-localized enzymes are coloured dark green in the image. First, dihydroxyacetone phosphate (or glycerone phosphate) from glycolysis is used by the cytosolic enzyme glycerol-3-phosphate dehydrogenase [NAD(+)] to synthesize sn-glycerol 3-phosphate. Second, the mitochondrial outer membrane enzyme glycerol-3-phosphate acyltransferase esterifies an acyl-group to the sn-1 position of sn-glycerol 3-phosphate to form 1-acyl-sn-glycerol 3-phosphate (lysophosphatidic acid or LPA). The next three steps are localized to the endoplasmic reticulum membrane. The enzyme 1-acyl-sn-glycerol-3-phosphate acyltransferase converts LPA into phosphatidic acid (1,2-diacyl-sn-glycerol 3-phosphate) by esterifying an acyl-group to the sn-2 position of the glycerol backbone. Next, magnesium-dependent phosphatidate phosphatase catalyzes the conversion of phosphatidic acid into diacylglycerol. Last, the enzyme diacylglycerol O-acyltransferase synthesizes triacylglycerol from diacylglycerol and a fatty acyl-CoA.

Proteins
Diacylglycerol O-acyltransferase 1 (Dgat1, Q9Z2A7); Glycerol-3-phosphate acyltransferase 1, mitochondrial (Gpam, Q61586); Phosphatidate phosphatase LPIN1 (Lpin1, Q91ZP3); 1-acyl-sn-glycerol-3-phosphate acyltransferase beta (Agpat2, Q8K3K7); Glycerol-3-phosphate dehydrogenase [NAD(+)], cytoplasmic (Gpd1, P13707)

Metabolites
Coenzyme A; DG(21:0/i-15:0/0:0); Dihydroxyacetone phosphate; Glycerol 3-phosphate; Heneicosanoyl-CoA; Hydrogen Ion; Isooctadecanoyl-CoA; Isopentadecanoyl-CoA; LPA(21:0/0:0); NAD; NADH; PA(21:0/i-15:0); Phosphate; TG(21:0/i-15:0/i-18:0); Water

Steps
1. NADH + Dihydroxyacetone phosphate + Hydrogen Ion => NAD + Glycerol 3-phosphate; catalyst: Glycerol-3-phosphate dehydrogenase [NAD(+)], cytoplasmic (Gpd1)
2. Heneicosanoyl-CoA + Glycerol 3-phosphate => Coenzyme A + LPA(21:0/0:0); catalyst: Glycerol-3-phosphate acyltransferase 1, mitochondrial (Gpam)
3. Transport: LPA(21:0/0:0) [Mitochondrial Outer Membrane] => LPA(21:0/0:0) [Endoplasmic Reticulum Membrane]
4. Isopentadecanoyl-CoA + LPA(21:0/0:0) => Coenzyme A + PA(21:0/i-15:0); catalyst: 1-acyl-sn-glycerol-3-phosphate acyltransferase beta (Agpat2)
5. Water + PA(21:0/i-15:0) => DG(21:0/i-15:0/0:0) + Phosphate; catalyst: Phosphatidate phosphatase LPIN1 (Lpin1)
6. Isooctadecanoyl-CoA + DG(21:0/i-15:0/0:0) => Coenzyme A + TG(21:0/i-15:0/i-18:0); catalyst: Diacylglycerol O-acyltransferase 1 (Dgat1)

Linked pathways
Glycolysis via Dihydroxyacetone phosphate